methylgallate degradation in Oribacterium sp. P6A1
Subsystem of Oribacterium_sp._P6A1_[OrispP6A1_FD]-draft (thh32/MiMiC2), a genome-scale metabolic model of Oribacterium sp. P6A1. It holds 3 reactions and 2 genes.

- H+ + Oxaloacetate -> CO2 + Pyruvate in the cytosol. oxaloacetate carboxy-lyase (pyruvate-forming) (EC 4.1.1.112, 4.1.1.3, 7.2.4.2), encoded by scaffold00013_69639_71045 or scaffold00008_88329_87169.
- (2R)-2-hydroxy-4-oxopentanedioate <-> Glyoxalate + Pyruvate in the cytosol. D-4-Hydroxy-2-oxoglutarate glyoxylate-lyase (EC 4.1.1.112, 4.1.1.3, 7.2.4.2), encoded by scaffold00013_69639_71045.
- H+ + Methyloxaloacetate -> CO2 + 2-Oxobutyrate in the cytosol. methyloxaloacetate carboxy-lyase (2-oxobutanoate-forming) (EC 4.1.1.112, 4.1.1.3, 7.2.4.2), encoded by scaffold00013_69639_71045.

Genes: scaffold00013_69639_71045, scaffold00008_88329_87169